A KEGG organism pathway
Organism: Parasedimentitalea psychrophila (Prokaryotes > Bacteria > Alphaproteobacteria > Parasedimentitalea) (part 2 of 3)
Projected from a reference pathway through KEGG orthologs, so not all of it need apply to this organism.

Reaction sequence 14 (genes listed for only part of it):
Step 4: Isocitrate <=> Glyoxylate. Reaction R00479. No gene is listed for this step.
Step 5: Acetyl-CoA + Glyoxylate <=> (S)-Malate. (S)-Malate + CoA <=> Acetyl-CoA + H2O + Glyoxylate (R00472, EC 2.3.3.9). Catalysed by malate synthase: QPJ95_00565.
Step 6: (S)-Malate <=> Oxaloacetate. (S)-Malate + NAD+ <=> Oxaloacetate + NADH + H+ (R00342, EC 1.1.1.37). Catalysed by malate dehydrogenase: mdh (QPJ95_04710).

Reaction sequence 15 (genes listed for only part of it):
Step 1: L-Aspartate <=> 4-Phospho-L-aspartate. Reaction R00480 (QPJ95_13470), as in step 1 of reaction sequence 11.
Step 2: 4-Phospho-L-aspartate <=> L-Aspartate 4-semialdehyde. Reaction R02291 (QPJ95_06755), as in step 2 of reaction sequence 11.
Step 3: L-Aspartate 4-semialdehyde <=> L-Homoserine. L-Homoserine + NAD+ <=> L-Aspartate 4-semialdehyde + NADH + H+ (R01773, EC 1.1.1.3). Catalysed by homoserine dehydrogenase: QPJ95_01105. Alternatively: L-Homoserine + NADP+ <=> L-Aspartate 4-semialdehyde + NADPH + H+ (R01775, EC 1.1.1.3). Catalysed by homoserine dehydrogenase: QPJ95_01105.
Step 4: L-Homoserine <=> O-Phospho-L-homoserine. Reaction R01771. No gene is listed for this step.
Step 5: O-Phospho-L-homoserine <=> L-Threonine. O-Phospho-L-homoserine + H2O <=> L-Threonine + Orthophosphate (R01466, EC 4.2.3.1). Catalysed by threonine synthase: thrC (QPJ95_02950).

Reaction sequence 16 (genes listed for only part of it):
Step 1: Ammonia <=> L-Glutamine. ATP + L-Glutamate + Ammonia <=> ADP + Orthophosphate + L-Glutamine (R00253, EC 6.3.1.2). Catalysed by glutamine synthetase: QPJ95_03660, QPJ95_12370, glnA (QPJ95_13245), QPJ95_23385, QPJ95_23395.
Step 2: L-Glutamine <=> Carbamoyl phosphate. 2 ATP + L-Glutamine + HCO3- + H2O <=> 2 ADP + Orthophosphate + L-Glutamate + Carbamoyl phosphate (R00575, EC 6.3.5.5). Catalysed by carbamoyl-phosphate synthase large subunit: carB (QPJ95_12520); carbamoyl-phosphate synthase small subunit: carA (QPJ95_02770).
Step 3: Carbamoyl phosphate <=> L-Citrulline. Carbamoyl phosphate + L-Ornithine <=> Orthophosphate + L-Citrulline (R01398, EC 2.1.3.3). Catalysed by ornithine carbamoyltransferase: argF (QPJ95_12690).
Step 4: L-Citrulline <=> N-(L-Arginino)succinate. ATP + L-Citrulline + L-Aspartate <=> AMP + Diphosphate + N-(L-Arginino)succinate (R01954, EC 6.3.4.5). Catalysed by argininosuccinate synthase: QPJ95_07950.
Step 5: N-(L-Arginino)succinate <=> L-Arginine. N-(L-Arginino)succinate <=> Fumarate + L-Arginine (R01086, EC 4.3.2.1). Catalysed by argininosuccinate lyase: argH (QPJ95_02415), argH (QPJ95_04795).
Step 6: L-Arginine <=> CO2 + Ammonia. Reaction R13308. No gene is listed for this step.

Reaction sequence 17 (genes listed for only part of it):
Step 1: L-Valine <=> 3-Methyl-2-oxobutanoic acid. Reaction R01214 (QPJ95_04540, QPJ95_07930, QPJ95_08375), as in step 5 of reaction sequence 1.
Step 2: 3-Methyl-2-oxobutanoic acid <=> 2-Dehydropantoate. 5,10-Methylenetetrahydrofolate + 3-Methyl-2-oxobutanoic acid + H2O <=> Tetrahydrofolate + 2-Dehydropantoate (R01226, EC 2.1.2.11). Catalysed by 3-methyl-2-oxobutanoate hydroxymethyltransferase: panB (QPJ95_07075).
Step 3: 2-Dehydropantoate <=> (R)-Pantoate. (R)-Pantoate + NADP+ <=> 2-Dehydropantoate + NADPH + H+ (R02472, EC 1.1.1.169). Catalysed by 2-dehydropantoate 2-reductase: QPJ95_06495.
Step 4: New starting compound: L-Aspartate <=> beta-Alanine. Reaction R00489. No gene is listed for this step.
Step 5: (R)-Pantoate + beta-Alanine <=> Pantothenate. ATP + (R)-Pantoate + beta-Alanine <=> AMP + Diphosphate + Pantothenate (R02473, EC 6.3.2.1). Catalysed by pantoate--beta-alanine ligase: panC (QPJ95_07070).

Reaction sequence 18:
Step 1: Chorismate <=> Prephenate (R01715, EC 5.4.99.5). Catalysed by chorismate mutase: QPJ95_06275.
Step 2: Prephenate <=> Phenylpyruvate. Prephenate <=> Phenylpyruvate + H2O + CO2 (R01373, EC 4.2.1.51). Catalysed by prephenate dehydratase: QPJ95_09915.
Step 3: Phenylpyruvate <=> L-Phenylalanine. L-Phenylalanine + 2-Oxoglutarate <=> Phenylpyruvate + L-Glutamate (R00694, EC 2.6.1.1, 2.6.1.9). Catalysed by aspartate aminotransferase: QPJ95_15505; aspartate aminotransferase: QPJ95_09400; histidinol-phosphate aminotransferase: hisC, QPJ95_12835.

Further reactions:
- Geranylgeranyl diphosphate <=> Prephytoene diphosphate. 2 Geranylgeranyl diphosphate <=> Diphosphate + Prephytoene diphosphate (R02065, EC 2.5.1.32). Catalysed by 15-cis-phytoene synthase: QPJ95_20780.
- Prephytoene diphosphate <=> 15-cis-Phytoene. Prephytoene diphosphate <=> Diphosphate + 15-cis-Phytoene (R04218, EC 2.5.1.32). Catalysed by 15-cis-phytoene synthase: QPJ95_20780.
- Acetyl-CoA <=> Acetoacetyl-CoA. 2 Acetyl-CoA <=> CoA + Acetoacetyl-CoA (R00238, EC 2.3.1.9). Catalysed by acetyl-CoA C-acetyltransferase: QPJ95_04470, QPJ95_04825, QPJ95_07180, QPJ95_08850, QPJ95_23120.
- trans-Anhydromevalonate 5-phosphate <=> Isopentenyl phosphate. trans-Anhydromevalonate 5-phosphate <=> Isopentenyl phosphate + CO2 (R12895, EC 4.1.1.126). Catalysed by flavin prenyltransferase: QPJ95_00970.
- 5-Methylphenazine-1-carboxylate <=> Pyocyanine. 5-Methylphenazine-1-carboxylate + NADH + Oxygen <=> Pyocyanine + NAD+ + CO2 + H2O (R11346, EC 1.14.13.218). Catalysed by 5-methylphenazine-1-carboxylate 1-monooxygenase: QPJ95_07060.
- 2-Phosphoglycolate <=> Glycolate. 2-Phosphoglycolate + H2O <=> Glycolate + Orthophosphate (R01334, EC 3.1.3.18). Catalysed by phosphoglycolate phosphatase: QPJ95_00405, QPJ95_01145, gph (QPJ95_03835), QPJ95_10435.
- Glycolate + Oxygen <=> Glyoxylate + Hydrogen peroxide (R00475, EC 1.1.3.15). Catalysed by glycolate dehydrogenase FAD-linked subunit: QPJ95_06485; glycolate dehydrogenase FAD-binding subunit: QPJ95_06480; glycolate dehydrogenase iron-sulfur subunit: glcF (QPJ95_06475).
- Glyoxylate + L-Glutamate <=> 2-Oxoglutarate + Glycine. Glycine + 2-Oxoglutarate <=> Glyoxylate + L-Glutamate (R00372, EC 2.6.1.44). Catalysed by alanine-glyoxylate transaminase / serine-glyoxylate transaminase / serine-pyruvate transaminase: QPJ95_11095, QPJ95_11145, QPJ95_12825.
- Glycine <=> L-Serine. 5,10-Methylenetetrahydrofolate + Glycine + H2O <=> Tetrahydrofolate + L-Serine (R00945, EC 2.1.2.1). Catalysed by glycine hydroxymethyltransferase: glyA (QPJ95_23245).
- L-Serine + Glyoxylate <=> Hydroxypyruvate + Glycine (R00588, EC 2.6.1.45). Catalysed by alanine-glyoxylate transaminase / serine-glyoxylate transaminase / serine-pyruvate transaminase: QPJ95_11095, QPJ95_11145, QPJ95_12825.
- Hydroxypyruvate <=> D-Glycerate. D-Glycerate + NAD+ <=> Hydroxypyruvate + NADH + H+ (R01388, EC 1.1.1.26, 1.1.1.81). Catalysed by glyoxylate reductase: QPJ95_05470; glyoxylate/hydroxypyruvate reductase: QPJ95_05730.
- Hydroxypyruvate <=> D-Glycerate. D-Glycerate + NADP+ <=> Hydroxypyruvate + NADPH + H+ (R01392, EC 1.1.1.79, 1.1.1.81). Catalysed by glyoxylate/hydroxypyruvate reductase: QPJ95_05730.
- Glycine <=> Ammonia. Glycine + Tetrahydrofolate + NAD+ <=> 5,10-Methylenetetrahydrofolate + Ammonia + CO2 + NADH + H+ (R01221, EC 1.4.1.27). Catalysed by glycine cleavage system P protein (glycine dehydrogenase): gcvP (QPJ95_23670); dihydrolipoyl dehydrogenase: lpdA (QPJ95_04745), lpdA (QPJ95_17045); glycine cleavage system T protein (aminomethyltransferase): gcvT (QPJ95_23660); glycine cleavage system H protein: gcvH (QPJ95_12375), gcvH (QPJ95_23665).
- Demethylmenaquinol <=> Menaquinol. Demethylmenaquinol + S-Adenosyl-L-methionine <=> Menaquinol + S-Adenosyl-L-homocysteine (R09736, EC 2.1.1.163). Catalysed by demethylmenaquinone methyltransferase / 2-methoxy-6-polyprenyl-1,4-benzoquinol methylase: ubiE.
- 2-Polyprenyl-6-methoxyphenol <=> 2-Methoxy-6-all-trans-polyprenyl-1,4-benzoquinol. 2-Polyprenyl-6-methoxyphenol + Oxygen <=> 2-Methoxy-6-all-trans-polyprenyl-1,4-benzoquinol + H2O (R12658, EC 1.14.13.-). Catalysed by 2-octaprenyl-6-methoxyphenol hydroxylase: QPJ95_02790, QPJ95_08795.
- D-Fructose 6-phosphate <=> D-Mannose 6-phosphate. D-Mannose 6-phosphate <=> D-Fructose 6-phosphate (R00772, EC 5.3.1.8). Catalysed by mannose-1-phosphate guanylyltransferase / mannose-6-phosphate isomerase: QPJ95_23710.
- D-Mannose 6-phosphate <=> D-Mannose 1-phosphate (R01818, EC 5.4.2.8). Catalysed by phosphomannomutase / phosphoglucomutase: QPJ95_12625.
- D-Mannose 1-phosphate <=> GDP-mannose. GTP + D-Mannose 1-phosphate <=> Diphosphate + GDP-mannose (R00885, EC 2.7.7.13). Catalysed by mannose-1-phosphate guanylyltransferase / mannose-6-phosphate isomerase: QPJ95_23710.
- L-Galactose <=> L-Galactono-1,4-lactone. L-Galactose + NAD+ <=> L-Galactono-1,4-lactone + NADH + H+ (R07675, EC 1.1.1.122). Catalysed by D-threo-aldose 1-dehydrogenase: QPJ95_03585, QPJ95_13855, QPJ95_14745, QPJ95_22410.
- Glycine <=> 5-Aminolevulinate. Succinyl-CoA + Glycine <=> 5-Aminolevulinate + CoA + CO2 (R00830, EC 2.3.1.37). Catalysed by 5-aminolevulinate synthase: hemA (QPJ95_21825).
- Uroporphyrinogen III <=> Precorrin 2. 2 S-Adenosyl-L-methionine + Uroporphyrinogen III <=> 2 S-Adenosyl-L-homocysteine + Precorrin 2 (R03194, EC 2.1.1.107). Catalysed by uroporphyrin-III C-methyltransferase: cobA (QPJ95_01365), cobA (QPJ95_15650).
- Anthranilate <=> Anthraniloyl-CoA. ATP + Anthranilate + CoA <=> AMP + Diphosphate + Anthraniloyl-CoA (R00982, EC 6.2.1.32). Catalysed by 2-aminobenzoate-CoA ligase: QPJ95_19870.
- Anthraniloyl-CoA <=> 2-Methylquinolin-4-ol. Anthraniloyl-CoA + 2 Malonyl-CoA <=> 2-Methylquinolin-4-ol + 3 CO2 + 3 CoA (R12049, EC 2.3.1.-). Catalysed by acyl carrier protein: QPJ95_18755, QPJ95_19495.
- Indoleglycerol phosphate <=> Indole. Indoleglycerol phosphate <=> Indole + D-Glyceraldehyde 3-phosphate (R02340, EC 4.2.1.20). Catalysed by tryptophan synthase alpha chain: trpA; tryptophan synthase beta chain: trpB.
- L-Methionine <=> S-Adenosyl-L-methionine. Orthophosphate + Diphosphate + S-Adenosyl-L-methionine <=> ATP + L-Methionine + H2O (R00177, EC 2.5.1.6). Catalysed by S-adenosylmethionine synthetase: metK (QPJ95_11330).
- L-Tryptophan <=> Tryptamine. L-Tryptophan <=> Tryptamine + CO2 (R00685, EC 4.1.1.105, 4.1.1.28). Catalysed by aromatic-L-amino-acid/L-tryptophan decarboxylase: QPJ95_06735, QPJ95_15470.
- L-Arogenate <=> L-Tyrosine. L-Arogenate + NAD+ <=> L-Tyrosine + CO2 + NADH + H+ (R00732, EC 1.3.1.43). Catalysed by cyclohexadieny/prephenate dehydrogenase: QPJ95_11990.
- L-Arogenate <=> L-Phenylalanine. L-Arogenate <=> L-Phenylalanine + H2O + CO2 (R00691, EC 4.2.1.51). Catalysed by prephenate dehydratase: QPJ95_09915.
- L-Glutamate + L-Cysteine => gamma-L-Glutamyl-L-cysteine. ATP + L-Glutamate + L-Cysteine <=> ADP + Orthophosphate + gamma-L-Glutamyl-L-cysteine (R00894, EC 6.3.2.2). Catalysed by glutamate---cysteine ligase: QPJ95_05065.
- trans,trans-Farnesyl diphosphate <=> di-trans,poly-cis-Undecaprenyl diphosphate. trans,trans-Farnesyl diphosphate + 8 Isopentenyl diphosphate <=> di-trans,poly-cis-Undecaprenyl diphosphate + 8 Diphosphate (R06447, EC 2.5.1.31). Catalysed by undecaprenyl diphosphate synthase: QPJ95_19120.
- trans,trans-Farnesyl diphosphate <=> all-trans-Octaprenyl diphosphate. trans,trans-Farnesyl diphosphate + 5 Isopentenyl diphosphate <=> all-trans-Octaprenyl diphosphate + 5 Diphosphate (R09248, EC 2.5.1.90). Catalysed by octaprenyl-diphosphate synthase: QPJ95_04865.
- Acyl-carrier protein + Malonyl-CoA <=> Malonyl-[acyl-carrier protein]. Malonyl-CoA + Acyl-carrier protein <=> CoA + Malonyl-[acyl-carrier protein] (R01626, EC 2.3.1.39). Catalysed by [acyl-carrier-protein] S-malonyltransferase: fabD (QPJ95_18745).
- Acetyl-CoA <=> Malonyl-CoA. ATP + Acetyl-CoA + HCO3- <=> ADP + Orthophosphate + Malonyl-CoA (R00742, EC 6.4.1.2). Catalysed by acetyl-CoA carboxylase, biotin carboxylase subunit: accC (QPJ95_22900); acetyl-CoA carboxylase carboxyl transferase subunit alpha: QPJ95_09680; acetyl-CoA carboxylase carboxyl transferase subunit beta: accD (QPJ95_06865); acetyl-CoA carboxylase biotin carboxyl carrier protein: accB (QPJ95_22895).
- Acetaldehyde <=> Acetate. Acetaldehyde + NAD+ + H2O <=> Acetate + NADH + H+ (R00710, EC 1.2.1.3). Catalysed by aldehyde dehydrogenase (NAD+): QPJ95_07105, QPJ95_08910, QPJ95_09010, QPJ95_22090.
- Acetate <=> Acetyl-CoA. ATP + Acetate + CoA <=> AMP + Diphosphate + Acetyl-CoA (R00235, EC 6.2.1.1). Catalysed by acetyl-CoA synthetase: QPJ95_00385, acs (QPJ95_22735).
- Malonyl-CoA <=> Dodecanoyl-[acyl-carrier protein]. Malonyl-CoA + Acetyl-CoA <=> Dodecanoyl-[acyl-carrier protein] (R11671). Catalysed by 3-oxoacyl-[acyl-carrier protein] reductase: QPJ95_00230, QPJ95_07035, QPJ95_13155, fabG (QPJ95_18750); enoyl-[acyl-carrier protein] reductase I: QPJ95_11255, fabI (QPJ95_20830); [acyl-carrier-protein] S-malonyltransferase: fabD.
- L-Aspartate <=> Oxaloacetate. L-Aspartate + 2-Oxoglutarate <=> Oxaloacetate + L-Glutamate (R00355, EC 2.6.1.1). Catalysed by aspartate aminotransferase: QPJ95_15505; aspartate aminotransferase: QPJ95_09400.
- Oxaloacetate <=> Phosphoenolpyruvate. ATP + Oxaloacetate <=> ADP + Phosphoenolpyruvate + CO2 (R00341, EC 4.1.1.49). Catalysed by phosphoenolpyruvate carboxykinase (ATP): QPJ95_05985.
- Pyruvate <=> Phosphoenolpyruvate. ATP + Pyruvate <=> ADP + Phosphoenolpyruvate (R00200, EC 2.7.1.40). Catalysed by pyruvate kinase: pyk (QPJ95_09740).
- Pyruvate <=> Acetyl-CoA. Pyruvate + CoA + NAD+ <=> Acetyl-CoA + CO2 + NADH + H+ (R00209, EC 1.2.1.104). Catalysed by pyruvate dehydrogenase E1 component subunit alpha: pdhA (QPJ95_16765); pyruvate dehydrogenase E1 component subunit beta: QPJ95_16760; pyruvate dehydrogenase E1 component: QPJ95_17090; dihydrolipoyl dehydrogenase: lpdA; pyruvate dehydrogenase E2 component (dihydrolipoyllysine-residue acetyltransferase): QPJ95_16755.
- 4-Coumarate <=> 4-Hydroxystyrene. 4-Coumarate <=> 4-Hydroxystyrene + CO2 (R02952, EC 4.1.1.102). Catalysed by flavin prenyltransferase: QPJ95_00970.
- Sinapyl alcohol <=> Syringyl lignin (R03919, EC 1.11.1.21). Catalysed by catalase-peroxidase: katG (QPJ95_03465).
- 3,4-Dihydroxy-L-phenylalanine <=> Dopamine. 3,4-Dihydroxy-L-phenylalanine <=> Dopamine + CO2 (R02080, EC 4.1.1.28). Catalysed by aromatic-L-amino-acid/L-tryptophan decarboxylase: QPJ95_06735, QPJ95_15470.
- L-Tyrosine <=> 3-(4-Hydroxyphenyl)pyruvate. L-Tyrosine + 2-Oxoglutarate <=> 3-(4-Hydroxyphenyl)pyruvate + L-Glutamate (R00734, EC 2.6.1.1, 2.6.1.9). Catalysed by aspartate aminotransferase: QPJ95_15505; aspartate aminotransferase: QPJ95_09400; histidinol-phosphate aminotransferase: hisC, QPJ95_12835.
- L-Tyrosine <=> Tyramine. L-Tyrosine <=> Tyramine + CO2 (R00736, EC 4.1.1.28). Catalysed by aromatic-L-amino-acid/L-tryptophan decarboxylase: QPJ95_06735, QPJ95_15470.
- Coniferyl alcohol <=> Guaiacyl lignin (R02596, EC 1.11.1.21). Catalysed by catalase-peroxidase: katG.
- 4-Coumaryl alcohol <=> p-Hydroxyphenyl lignin (R04007, EC 1.11.1.21). Catalysed by catalase-peroxidase: katG.
- Dimethylallyl diphosphate <=> tRNA containing 6-isopentenyladenosine. Dimethylallyl diphosphate + tRNA adenine <=> Diphosphate + tRNA containing 6-isopentenyladenosine (R01122, EC 2.5.1.75). Catalysed by tRNA dimethylallyltransferase: miaA (QPJ95_19105).
- Dimethylallyl diphosphate <=> 1-Hydroxy-2-methyl-2-butenyl 4-diphosphate. Dimethylallyl diphosphate + 2 Oxidized ferredoxin + H2O <=> 1-Hydroxy-2-methyl-2-butenyl 4-diphosphate + 2 Reduced ferredoxin + 2 H+ (R08210, EC 1.17.7.4). Catalysed by 4-hydroxy-3-methylbut-2-en-1-yl diphosphate reductase: ispH.
- Phenazine-1-carboxylate <=> 1-Hydroxyphenazine. Phenazine-1-carboxylate + NADH + Oxygen + H+ <=> 1-Hydroxyphenazine + NAD+ + CO2 + H2O (R11578, EC 1.14.13.218). Catalysed by 5-methylphenazine-1-carboxylate 1-monooxygenase: QPJ95_07060.
- Isochorismate <=> Salicylate. Isochorismate <=> Salicylate + Pyruvate (R06602, EC 4.2.99.21). Catalysed by isochorismate pyruvate lyase: QPJ95_03105.
- L-Valine <=> 3-Methyl-2-oxobutanoic acid. L-Valine + H2O + NAD+ <=> 3-Methyl-2-oxobutanoic acid + Ammonia + NADH + H+ (R01434, EC 1.4.1.9). Catalysed by leucine dehydrogenase: QPJ95_15730.
- L-Isoleucine <=> (S)-3-Methyl-2-oxopentanoic acid. L-Isoleucine + NAD+ + H2O <=> (S)-3-Methyl-2-oxopentanoic acid + Ammonia + NADH + H+ (R02196, EC 1.4.1.9). Catalysed by leucine dehydrogenase: QPJ95_15730.
- 2-Oxoglutarate <=> Succinyl-CoA. 2-Oxoglutarate + CoA + NAD+ <=> Succinyl-CoA + CO2 + NADH + H+ (R08549, EC 1.2.1.105). Catalysed by 2-oxoglutarate dehydrogenase E1 component: QPJ95_04730; dihydrolipoyl dehydrogenase: lpdA; 2-oxoglutarate dehydrogenase E2 component (dihydrolipoamide succinyltransferase): odhB (QPJ95_04735).
- L-Glutamate <=> 2-Oxoglutarate. 2 L-Glutamate + NADP+ <=> L-Glutamine + 2-Oxoglutarate + NADPH + H+ (R00114, EC 1.4.1.13). Catalysed by glutamate synthase (NADPH) large chain: gltB (QPJ95_08280); glutamate synthase (NADPH) small chain: QPJ95_08270.
- L-Glutamate <=> L-Glutamyl 5-phosphate. ATP + L-Glutamate <=> ADP + L-Glutamyl 5-phosphate (R00239, EC 2.7.2.11). Catalysed by glutamate 5-kinase: proB (QPJ95_19680).
- L-Glutamate <=> N-Acetyl-L-glutamate. Acetyl-CoA + L-Glutamate <=> CoA + N-Acetyl-L-glutamate (R00259, EC 2.3.1.1). Catalysed by glutamate N-acetyltransferase / amino-acid N-acetyltransferase: argJ (QPJ95_08110).
- N-Acetyl-L-glutamate <=> N-Acetyl-L-glutamate 5-phosphate. ATP + N-Acetyl-L-glutamate <=> ADP + N-Acetyl-L-glutamate 5-phosphate (R02649, EC 2.7.2.8). Catalysed by acetylglutamate kinase: argB (QPJ95_10480).
- L-Glutamate + L-Aspartate 4-semialdehyde <=> 2-Oxoglutarate + L-2,4-Diaminobutanoate (R06977, EC 2.6.1.76). Catalysed by diaminobutyrate-2-oxoglutarate transaminase: ectB (QPJ95_15765).
- Uroporphyrinogen I <=> Coproporphyrinogen I. Uroporphyrinogen I <=> Coproporphyrinogen I + 4 CO2 (R04972, EC 4.1.1.37). Catalysed by uroporphyrinogen decarboxylase: hemE.
- Heme <=> Heme O. Heme + H2O + trans,trans-Farnesyl diphosphate <=> Heme O + Diphosphate (R07411, EC 2.5.1.141). Catalysed by heme o synthase: cyoE (QPJ95_02975).
- Heme O <=> Heme A. Heme O + H2O + 2 Acceptor <=> Heme A + 2 Reduced acceptor (R07412, EC 1.17.99.9). Catalysed by heme a synthase: QPJ95_20515.
- Heme <=> Biliverdin-IX-delta. Heme + 3 Reduced acceptor + 3 Oxygen <=> Biliverdin-IX-delta + CO + Fe2+ + 3 Acceptor + 3 H2O (R11816, EC 1.14.99.58). Catalysed by heme oxygenase (biliverdin-IX-beta and delta-forming): QPJ95_11635.
- 3-Phospho-D-glycerate <=> 3-Phospho-D-glyceroyl phosphate. ATP + 3-Phospho-D-glycerate <=> ADP + 3-Phospho-D-glyceroyl phosphate (R01512, EC 2.7.2.3). Catalysed by phosphoglycerate kinase: QPJ95_16980.
- 3-Phospho-D-glycerate <=> 3-Phosphonooxypyruvate. 3-Phospho-D-glycerate + NAD+ <=> 3-Phosphonooxypyruvate + NADH + H+ (R01513, EC 1.1.1.95). Catalysed by D-3-phosphoglycerate dehydrogenase / 2-oxoglutarate reductase: QPJ95_01940, serA (QPJ95_07210).
- L-Serine <=> Pyruvate. L-Serine <=> Pyruvate + Ammonia (R00220, EC 4.3.1.17, 4.3.1.19). Catalysed by L-serine dehydratase: QPJ95_12900; threonine dehydratase: QPJ95_04315, QPJ95_07280, ilvA (QPJ95_07960), QPJ95_11150.
- L-Serine <=> O-Phospho-L-serine. O-Phospho-L-serine + H2O <=> L-Serine + Orthophosphate (R00582, EC 3.1.3.3). Catalysed by phosphoserine phosphatase: serB (QPJ95_07230); phosphoserine phosphatase: QPJ95_17665.
- O-Phospho-L-serine <=> 3-Phosphonooxypyruvate. O-Phospho-L-serine + 2-Oxoglutarate <=> 3-Phosphonooxypyruvate + L-Glutamate (R04173, EC 2.6.1.52). Catalysed by phosphoserine aminotransferase: QPJ95_07215.
- L-Cystathionine <=> L-Homocysteine. L-Cystathionine + H2O <=> L-Homocysteine + Ammonia + Pyruvate (R01286, EC 4.4.1.13). Catalysed by cysteine-S-conjugate beta-lyase: QPJ95_06135.
- L-Homocysteine <=> L-Methionine. 5-Methyltetrahydrofolate + L-Homocysteine <=> Tetrahydrofolate + L-Methionine (R00946, EC 2.1.1.13). Catalysed by 5-methyltetrahydrofolate--homocysteine methyltransferase: bmt (QPJ95_16310), QPJ95_19405.
- 2-(2'-Methylthio)ethylmalic acid <=> 3-(2'-Methylthio)ethylmalic acid (R08620, EC 4.2.1.170). Catalysed by 3-isopropylmalate/(R)-2-methylmalate dehydratase large subunit: leuC.
- 2-Oxo-5-methylthiopentanoic acid <=> Homomethionine. 2-Oxo-5-methylthiopentanoic acid + L-Amino acid <=> Homomethionine + 2-Oxo acid (R08622, EC 2.6.1.-). Catalysed by branched-chain amino acid aminotransferase: QPJ95_04540, QPJ95_07930, QPJ95_08375.
- D-Glycerate <=> 2-Phospho-D-glycerate. D-Glycerate + ATP <=> 2-Phospho-D-glycerate + ADP (R08572, EC 2.7.1.165). Catalysed by glycerate 2-kinase: QPJ95_06710.
- 2-Phospho-D-glycerate <=> Phosphoenolpyruvate. 2-Phospho-D-glycerate <=> Phosphoenolpyruvate + H2O (R00658, EC 4.2.1.11). Catalysed by enolase 1/2/3: eno (QPJ95_19930), eno (QPJ95_22470).
- 2-Phospho-D-glycerate <=> 3-Phospho-D-glycerate (R01518, EC 5.4.2.12). Catalysed by 2,3-bisphosphoglycerate-independent phosphoglycerate mutase: gpmI (QPJ95_06905).
- Ammonia <=> L-Glutamine. L-Glutamine + H2O <=> L-Glutamate + Ammonia (R00256, EC 3.5.1.2, 6.3.5.5). Catalysed by carbamoyl-phosphate synthase large subunit: carB; carbamoyl-phosphate synthase small subunit: carA; phosphoribosylformylglycinamidine synthase subunit PurQ / glutaminase: purQ (QPJ95_16330).
- L-Proline <=> (S)-1-Pyrroline-5-carboxylate. L-Proline + NAD+ <=> (S)-1-Pyrroline-5-carboxylate + NADH + H+ (R01248, EC 1.5.1.2). Catalysed by pyrroline-5-carboxylate reductase: QPJ95_08470, proC (QPJ95_12490).
- L-Proline <=> (S)-1-Pyrroline-5-carboxylate. L-Proline + NADP+ <=> (S)-1-Pyrroline-5-carboxylate + NADPH + H+ (R01251, EC 1.5.1.2). Catalysed by pyrroline-5-carboxylate reductase: QPJ95_08470, proC.
- L-Proline <=> (S)-1-Pyrroline-5-carboxylate. L-Proline + Quinone <=> (S)-1-Pyrroline-5-carboxylate + Hydroquinone (R01253, EC 1.5.5.2). Catalysed by RHH-type transcriptional regulator, proline utilization regulon repressor / proline dehydrogenase / delta 1-pyrroline-5-carboxylate dehydrogenase: putA (QPJ95_23290).
- ATP + Glycerol <=> ADP + sn-Glycerol 3-phosphate (R00847, EC 2.7.1.30). Catalysed by glycerol kinase: glpK (QPJ95_07065), QPJ95_10780.
- Links D-Glyceraldehyde and D-Glycerate. D-Glyceraldehyde + NAD+ + H2O <=> D-Glycerate + NADH + H+ (R01752, EC 1.2.1.3). Catalysed by aldehyde dehydrogenase (NAD+): QPJ95_07105, QPJ95_08910, QPJ95_09010, QPJ95_22090.
- CDP-diacylglycerol <=> Phosphatidylserine. CDP-diacylglycerol + L-Serine <=> CMP + Phosphatidylserine (R01800, EC 2.7.8.8). Catalysed by CDP-diacylglycerol---serine O-phosphatidyltransferase: pssA (QPJ95_05430).
- Phosphatidylserine <=> Phosphatidylethanolamine. Phosphatidylserine <=> Phosphatidylethanolamine + CO2 (R02055, EC 4.1.1.65). Catalysed by phosphatidylserine decarboxylase: QPJ95_05435.
- Phosphatidate <=> CDP-diacylglycerol. CTP + Phosphatidate <=> Diphosphate + CDP-diacylglycerol (R01799, EC 2.7.7.41). Catalysed by phosphatidate cytidylyltransferase: QPJ95_19125.
- CDP-diacylglycerol <=> Phosphatidylcholine. CDP-diacylglycerol + Choline <=> CMP + Phosphatidylcholine (R05794, EC 2.7.8.24). Catalysed by phosphatidylcholine synthase: QPJ95_03240.
- Phosphatidate <=> 1-Acyl-sn-glycerol 3-phosphate. Phosphatidate + CoA <=> 1-Acyl-sn-glycerol 3-phosphate + Acyl-CoA (R02241, EC 2.3.1.51). Catalysed by 1-acyl-sn-glycerol-3-phosphate acyltransferase: QPJ95_04760.
- 1,2-Diacyl-sn-glycerol <=> Phosphatidate. ATP + 1,2-Diacyl-sn-glycerol <=> ADP + Phosphatidate (R02240, EC 2.7.1.107). Catalysed by diacylglycerol kinase (ATP): QPJ95_14980.
- Phosphatidylethanolamine <=> Phosphatidyl-N-methylethanolamine. S-Adenosyl-L-methionine + Phosphatidylethanolamine <=> S-Adenosyl-L-homocysteine + Phosphatidyl-N-methylethanolamine (R02056, EC 2.1.1.17). Catalysed by phosphatidylethanolamine/phosphatidyl-N-methylethanolamine N-methyltransferase: QPJ95_05425.
- Phosphatidyl-N-methylethanolamine <=> Phosphatidyl-N-dimethylethanolamine. S-Adenosyl-L-methionine + Phosphatidyl-N-methylethanolamine <=> S-Adenosyl-L-homocysteine + Phosphatidyl-N-dimethylethanolamine (R03424, EC 2.1.1.71). Catalysed by phosphatidylethanolamine/phosphatidyl-N-methylethanolamine N-methyltransferase: QPJ95_05425.

The pathway described above: Biosynthesis of secondary metabolites - Parasedimentitalea psychrophila
KEGG pathway ppso01110
